AGORA2 Streptococcus pneumoniae GA49138: Urea cycle
Organism: Streptococcus pneumoniae GA49138
4 reactions and 2 genes.

- L-Glutamate 5-semialdehyde → 1-Pyrroline-5-carboxylate + H2O + H+ in the cytosol. L-Glutamate 5-Semialdehyde Dehydratase (Spontaneous), no gene assigned.
- Carbamoyl phosphate + Ornithine ⇌ L-citrulline + H+ + phosphate in the cytosol. ornithine carbamoyltransferase (EC 2.1.3.3), encoded by 760851.3.2081_21.peg.
- H+ + Ornithine → CO2 + Putrescine in the cytosol. Ornithine Decarboxylase (EC 4.1.1.17), no gene assigned.
- S-Adenosylmethioninamine + Putrescine → 5-Methylthioadenosine + H+ + Spermidine in the cytosol. Spermidine Synthase (EC 2.5.1.16), encoded by SPAR110_RS07415.

Genes: 760851.3.2081_21.peg, SPAR110_RS07415